One subsystem of The Consensus Genome-Scale Metabolic Model of Yeast (hongzhonglu/digital_cell_course), a genome-scale metabolic model of Saccharomyces cerevisiae S288C: 11 reactions and 10 genes.

1. 4-amino-4-deoxychorismate synthase, EC 2.6.1.85
   chorismate + L-glutamine => 4-amino-4-deoxychorismate + L-glutamate  (cytoplasm)
   Genes: ABZ1
   KEGG R01716; MetaNetX MNXR95440

2. 4-aminobenzoate synthase, EC 4.1.3.38
   4-amino-4-deoxychorismate => 4-aminobenzoate + H+ + pyruvate  (cytoplasm)
   Genes: ABZ2
   KEGG R05553; MetaNetX MNXR95436

3. dihydrofolate synthase, EC 6.3.2.12
   7,8-dihydropteroate + ATP + L-glutamate => ADP + dihydrofolic acid + H+ + phosphate  (cytoplasm)
   Genes: FOL3
   Evidence: PMID 11731153
   KEGG R02237; MetaNetX MNXR140043
   Note: MetaNetX ID curated (PR #220)

4. dihydrofolate reductase, EC 1.5.1.3
   dihydrofolic acid + H+ + NADPH => NADP(+) + THF  (cytoplasm)
   Genes: DFR1
   KEGG R00939; MetaNetX MNXR97401

5. tetrahydrofolate:L-glutamate gamma-ligase (ADP-forming), EC 6.3.2.17
   ATP + L-glutamate + THF <=> 5,6,7,8-tetrahydrofolyl-L-glutamic acid + ADP + H+ + phosphate  (cytoplasm)
   Genes: RMA1 or MET7
   Evidence: PMID 10799479, 21190580
   KEGG R00942; MetaNetX MNXR143412
   Note: MetaNetX ID curated (PR #220)

6. dihydroneopterin aldolase, EC 2.5.1.15, 2.7.6.3, 4.1.2.25
   7,8-dihydroneopterin => 2-amino-6-(hydroxymethyl)-7,8-dihydropteridin-4-ol + glycolaldehyde  (mitochondrion)
   Genes: FOL1
   KEGG R03504; MetaNetX MNXR97415

7. dihydropteroate synthase, EC 2.5.1.15, 2.7.6.3, 4.1.2.25
   2-amino-6-(hydroxymethyl)-7,8-dihydropteridin-4-ol + 4-aminobenzoate => 7,8-dihydropteroate + H2O  (mitochondrion)
   Genes: FOL1
   KEGG R03066; MetaNetX MNXR140386
   Note: MetaNetX ID curated (PR #220)

8. GTP cyclohydrolase I, EC 3.5.4.16
   GTP + H2O => 7,8-dihydroneopterin 3'-triphosphate + formate + H+  (cytoplasm)
   Genes: FOL2
   KEGG R00424; MetaNetX MNXR100453

9. alkaline phosphatase (dihydroneopterin), EC 3.1.3.1, 3.1.3.54, 3.1.7.6
   7,8-dihydroneopterin 3'-triphosphate + 3 H2O => 7,8-dihydroneopterin + 2 H+ + 3 phosphate  (cytoplasm)
   Genes: PHO8
   KEGG R04620; MetaNetX MNXR139295
   Note: MetaNetX ID curated (PR #220)

10. dihydroneopterin triphosphate pyrophosphatase
   7,8-dihydroneopterin 3'-triphosphate + H2O => 7,8-dihydroneopterin 3'-phosphate + diphosphate + H+  (cytoplasm)
   KEGG R04638; MetaNetX MNXR97680

11. dihydroneopterin monophosphate dephosphorylase, EC 3.6.-.-
   7,8-dihydroneopterin 3'-phosphate + H2O => 7,8-dihydroneopterin + phosphate  (cytoplasm)
   Genes: GET3
   KEGG R04621; MetaNetX MNXR126238
   Note: MetaNetX ID curated (PR #220)

Subsystem: Folate biosynthesis